Exchange and demand reactions in an organism or community that the file does not name
Subsystem of CP024478 (sDiegoMart/coralme), a genome-scale metabolic model of an organism or community that the file does not name. It holds 243 reactions.

Boundary reactions, extracellular space, both ways: D-Glucose; H2O; H+; Phosphate; Ammonium; Fe3+; Potassium; Magnesium; Mn2+; Co2+; Zinc; CO2; Cu2+; O2; Fe2+; Sulfate; Sodium; Cadmium; Nickel; Nitrogen.

Boundary reactions, extracellular space, closed by default: 2-Phosphoglycolate; 3,4-Dihydroxybenzoate; 3 Hydroxyphenylacetic acid; 3-Methylbutanoic acid; 3-Oxoadipate; 4-Hydroxy-benzyl alcohol; 4-Hydroxybenzoate; Chloride; L-Arabinose; 4-Aminobutanoate; Acetoacetate; Acetaldehyde; N-Acetyl-D-glucosamine; Acetate; Choline; Cis-Aconitate; R Acetoin; Adenosine; Inosine; Adenine; Acetamide; 2-Oxoglutarate; L-Malate; D-Alanine; L-Glutamine; Allantoin; Cys-Gly; Maltose; Maltotriose; Ornithine; Beta-Alanine; Cellobiose; Methanol; Butanesulfonate; Butanesulfonate; Butyrate (n-C4:0); Benzoate; Calcium; 1,5-Diaminopentane; Choline sulfate; Citrate; Succinate; Formate; P-Cresol; L-Carnitine; Cu+; Cyanate; Deoxyadenosine; Decanoate (n-C10:0); Dodecanoate (n-C12:0); 2-Dehydro-3-deoxy-D-gluconate; D-Lactate; Dimethyl sulfide; Dimethyl sulfoxide; Deoxyribose; D-Serine; D-Galacturonate; Hexadecanoate (n-C16:0); Hexadecenoate (n-C16:1); Octadecanoate (n-C18:0); Octadecenoate (n-C18:1); Tetradecanoate (n-C14:0); Ethanolamine; Ethanesulfonate; Ethanol; H2; Fe(III)dicitrate; Ferric 2,3-dihydroxybenzoylserine; Enterochelin; Fe-enterobactin; D-Fructose; Fumarate; Sn-Glycero-3-phosphocholine; Sn-Glycero-3-phospho-1-inositol; Glycerophosphoserine; D-Galactose; D-Galactonate; D-Galactarate; D-Glucosamine; D-Glucarate; D-Glucuronate; Glycerol 3-phosphate; D-Glyceraldehyde; Glycine betaine; Glycerol 2-phosphate; Glycerol; Guanosine; Guanine; Hydrogen sulfide; Protoheme; Hexanesulfonate; L-Homoserine; Hypoxanthine; Hexanoate (n-C6:0); Taurine; Isocitrate; Indole; Myo-Inositol; Isethionic acid; Lactose; L-Cysteate; L-Lactate; Maltoheptaose; Maltohexaose; Maltopentaose; Maltotetraose; D-Mannose 1-phosphate; D-Mannose; Molybdate; Methanesulfonate; NMN; Nitrite; N Ribosylnicotinamide; Nitrate; Nitric oxide; Uridine; Oxaloacetate; Octanoate (n-C8:0); Orotate; Phenylacetic acid; Phthiocerol dimycocerosate A (Mtb); Propionate (n-C3:0); 1-Propanol; Phenylpropanoate; Phosphonate; L-Prolinylglycine; Putrescine; Pyruvate; Urate; Spermidine; Urea; D-Ribose; Salmochelin-S4-Fe-III; Salmochelin-S4; D-Sorbitol; Shikimate; Sulfite; Sulfoacetate; D-tartrate; Toluene; Trehalose; Thiosulfate; Tetradecenoate (n-C14:1); Vanillin; Vanillate; Xanthine; Xanthosine; D-Xylose; Deoxycytidine; Hg2+.

Boundary reactions, extracellular space, closed by default: Tungstate; Selenite; Selenate; (R)-Pantothenate; Cob(I)alamin; Thymidine; Nicotinate; 4-aminobenzoyl-glutamate.

Boundary reactions, extracellular space, leaves the system: L-Leucine; L-Alanine; Glycine; L-Serine; L-Threonine; L-Arginine; L-Lysine; L-Aspartate; L-Phenylalanine; L-Proline; Cytosine; L-Glutamate; Glycolate; L-Histidine; 4-Hydroxyphenylacetate; L-Isoleucine; L-Methionine; L-Tryptophan; L-Tyrosine; L-Valine; Uracil; L-Cysteine; Thiamin; 5'-Deoxyadenosine; 2-heptyl-3-hydroxy-4-quinolone; 4-Amino-4-deoxy-L-arabinose modified core oligosaccharide lipid A; Core oligosaccharide lipid A; 4-Amino-4-deoxy-L-arabinose modified core oligosaccharide lipid A (G. metallireducens, variant 1); Pseudomonas aeruginosa KDO2-lipidA; Phosphoethanolamine KDO(2)-lipid (A); Cold adapted KDO(2)-lipid (A); KDO(2)-lipid (A); Arsenate; Arsenite; Diphosphate; D-Malate; Deoxyinosine; Deoxyuridine; Cytidine; Deoxyguanosine; Oxalate; reduced pyocyanin; 5-methylphenazine-1-carboxylic acid betaine; reduced phenazine-1-carboxylic acid; Glyoxylate; D-Fructose 6-phosphate; D-Glucose 6-phosphate; D-Glucose 1-phosphate; 2-Oxobutanoate; L-Asparagine; Glycogen; D-Gluconate; DAMP; Malonate; D-Mannitol; Itaconate; N-Acetyl-L-glutamate; Salicylate; (R)-3-Hydroxybutanoate; trans-4-Hydroxy-L-proline; Citraconate; L-alanylglycine; gly-pro-L; gly-glu-L; Sucrose.